Path2Models BMID000000140547: Streptomycin biosynthesis
Organism: Prosthecochloris aestuarii (strain DSM 271 / SK 413)
7 reactions and 19 genes.
The model assigns no subsystems; reactions are grouped by the KEGG pathway of their KEGG reaction, so a group may be only a fragment of its pathway. Arrows are two-way because the pipeline did not curate directions.

1. ATP:D-glucose 6-phosphotransferase (MNXR2720_i), EC 2.7.1.1, 2.7.1.2
   H(+) + beta-D-glucose 6-phosphate(2-) + ADP <-> ATP + D-glucopyranose  (intracellular)
   Genes: Paes_2015
   KEGG R00299

2. 1D-myo-Inositol 3-phosphate phosphohydrolase (MNXR3546_i), EC 3.1.3.25
   H2O + 1D-myo-inositol 3-phosphate(2-) <-> myo-inositol + phosphate  (intracellular)
   Genes: Paes_0500 or Paes_1542
   KEGG R01187

3. dTDP-6-deoxy-L-talose:NADP+ 4-oxidoreductase (MNXR19172_i), EC 1.1.1.133, 1.1.1.134
   H(+) + dTDP-4-dehydro-6-deoxy-L-mannose(2-) + NADPH <-> NADP(+) + dTDP-6-deoxy-beta-L-mannose  (intracellular)
   Genes: Paes_1724 or MetaCyc_GHUT_1770_MONOMER
   KEGG R02776, R02777

4. dTDP-4-dehydro-6-deoxy-D-glucose 3,5-epimerase (MNXR20325_i), EC 5.1.3.13
   dTDP-4-dehydro-6-deoxy-L-mannose(2-) <-> dTDP-4-dehydro-6-deoxy-alpha-D-glucose  (intracellular)
   Genes: Paes_1725 or Paes_1759 or MetaCyc_GHUT_1771_MONOMER or MetaCyc_GHUT_1805_MONOMER
   KEGG R06514

5. dTDPglucose 4,6-hydro-lyase (MNXR5009_i), EC 4.2.1.46
   H2O + dTDP-4-dehydro-6-deoxy-alpha-D-glucose <-> dTDP-alpha-D-glucose  (intracellular)
   Genes: Paes_1723 or Paes_1758 or MetaCyc_GHUT_1769_MONOMER or MetaCyc_GHUT_1804_MONOMER
   KEGG R06513

6. dTTP:alpha-D-glucose-1-phosphate thymidylyltransferase (MNXR31449_i), EC 2.7.7.24, 2.7.7.33
   H(+) + diphosphate(3-) + dTDP-alpha-D-glucose <-> H(+) + dTTP(3-) + alpha-D-glucose 1-phosphate(2-)  (intracellular)
   Genes: Paes_0809 or Paes_1726 or Paes_1760 or MetaCyc_GHUT_1772_MONOMER or MetaCyc_GHUT_1806_MONOMER
   KEGG R02328

7. alpha-D-Glucose 1-phosphate 1,6-phosphomutase (MNXR53829_i), EC 5.4.2.2, 5.4.2.5
   beta-D-glucose 6-phosphate(2-) <-> alpha-D-glucose 1-phosphate(2-)  (intracellular)
   Genes: Paes_0902
   KEGG R08639